One subsystem of Buchnera_aphidicola_str._APS_(Acyrthosiphon_pisum)_SEED_model (yw595/SEED), a genome-scale metabolic model of Buchnera aphidicola str. APS (Acyrthosiphon pisum): 7 reactions and 8 genes.

reaction | equation | compartment | EC | gene rule | PMID
Shikimate:NADP+ 5-oxidoreductase | NADP + Shikimate <=> NADPH + H+ + 3-Dehydroshikimate | cytosol | 1.1.1.282 | peg.468 | -
ATP:shikimate 3-phosphotransferase | ATP + Shikimate <=> ADP + 3-phosphoshikimate | cytosol | 2.7.1.71 | peg.514 | -
Phosphoenolpyruvate:3-phosphoshikimate | Phosphoenolpyruvate + 3-phosphoshikimate <=> Phosphate + H+ + 5-O--1-Carboxyvinyl-3-phosphoshikimate | cytosol | 2.5.1.19 | peg.301 | -
5-O-(1-Carboxyvinyl)-3-phosphoshikimate phosphate-lyase | 5-O--1-Carboxyvinyl-3-phosphoshikimate => Phosphate + H+ + Chorismate | cytosol | 4.2.3.5 | peg.98 | -
Phosphoenolpyruvate:D-erythrose-4-phosphate | H2O + Phosphoenolpyruvate + D-Erythrose4-phosphate => Phosphate + H+ + DAHP | cytosol | 4.1.2.15 | (peg.124) or (peg.377) | -
2-Dehydro-3-deoxy-D-arabino-heptonate 7-phosphate phosphate-lyase | DAHP => Phosphate + H+ + 5-Dehydroquinate | cytosol | 4.2.3.4 | peg.513 | -
3-Dehydroquinate hydro-lyase | 5-Dehydroquinate => H2O + 3-Dehydroshikimate | cytosol | 4.2.1.10 | peg.384 | -

Genes: peg.468, peg.301, peg.513, peg.384, peg.98, peg.514, peg.124, peg.377

Subsystem: Common Pathway For Synthesis of Aromatic Compounds (DAHP synthase to chorismate)